AGORA2 Bacillus atrophaeus BACI051 E: Vitamin A metabolism
Organism: Bacillus atrophaeus BACI051 E
4 reactions and 8 genes.

reaction | equation | compartment | EC | gene rule | PMID
Retinol Dehydrogenase (All-Trans) | Nicotinamide adenine dinucleotide + All-trans-Retinol <-> proton + Nicotinamide adenine dinucleotide - reduced + All-trans-Retinal | cytosol | 1.1.1.1, 1.1.1.105 | BAC51E_RS16955 or WP_003327219.1 or WP_003326009.1 or WP_003327856.1 or WP_003327930.1 | -
Retinol Isomerase (11-Cis) | All-trans-Retinol <-> 11-cis-retinol | cytosol | 5.2.1.7 | tpiA [WP_003326872.1] | -
Long-Chain-Alcohol O-Fatty-Acyltransferase | Palmitoyl-CoA (n-C16:0CoA) + 11-cis-retinol <-> 11-Cis-Retinyl-Palmitate + Coenzyme A | cytosol | 2.3.1.75, 2.3.1.76, 2.3.1.135 | BAC51E_RS14985 or pta [WP_003326463.1] | -
Acyl-CoA:retinol O-acyltransferase | Acyl coenzyme A + All-trans-Retinol <-> Retinyl Ester + Coenzyme A + proton | cytosol | - | BAC51E_RS14985 or pta [WP_003326463.1] | -

Genes: BAC51E_RS14985, pta, BAC51E_RS16955, WP_003327219.1, WP_003326009.1, WP_003327856.1, WP_003327930.1, tpiA